Faecalibacterium_SEED_model (itsamit/Type-2-diabetes): Pyrimidine metabolism
Organism: an organism or community that the file does not name
42 reactions and 38 genes.
The model file names no subsystems; reactions are grouped by the subsystem or pathway that their identifiers have in BiGG, VMH, KEGG or MetaCyc, so a group may be only a fragment of its pathway.

reaction | equation | compartment | EC | gene rule | PMID
ATP:CMP phosphotransferase | ATP + CMP + H+ ⇌ ADP + CDP | cytosol_0 | 2.7.4.14, 2.7.4.25 | fig|6666666.1102738.peg.2518 or fig|6666666.1102738.peg.619 | -
2'-Deoxycytidine diphosphate:oxidized-thioredoxin 2'-oxidoreductase | CDP + trdrd → H2O + dCDP + trdox | cytosol_0 | 1.17.4.1 | fig|6666666.1102738.peg.2471 or fig|6666666.1102738.peg.2472 | -
ATP dCMP phosphotransferase | ATP + H+ + dCMP ⇌ ADP + dCDP | cytosol_0 | 2.7.4.14, 2.7.4.25 | fig|6666666.1102738.peg.2518 or fig|6666666.1102738.peg.619 | -
NADPH oxidized thioredoxin oxidoreductase | NADPH + H+ + trdox ⇌ NADP + trdrd | cytosol_0 | 1.6.4.5, 1.8.1.9 | fig|6666666.1102738.peg.2467 or fig|6666666.1102738.peg.2026 | -
2 Deoxyuridine 5 triphosphate oxydized thioredoxin 2 oxidoreductase | CTP + trdrd → H2O + dCTP + trdox | cytosol_0 | 1.17.4.2 | fig|6666666.1102738.peg.1924 | -
dCTP aminohydrolase (dUMP-forming) | 2 H2O + dCTP ⇌ PPi + NH3 + H+ + dUMP | cytosol_0 | 3.5.4.30 | fig|6666666.1102738.peg.1411 | -
ATP:deoxyuridine 5'-phosphotransferase | ATP + Deoxyuridine ⇌ ADP + H+ + dUMP | cytosol_0 | 2.7.1.21 | fig|6666666.1102738.peg.607 | -
ATP dUMP phosphotransferase | ATP + H+ + dUMP ⇌ ADP + dUDP | cytosol_0 | 2.7.4.4, 2.7.4.9 | fig|6666666.1102738.peg.1638 or fig|6666666.1102738.peg.255 | -
2 Deoxyuridine 5 monophosphate phosphohydrolase | H2O + dUMP → Phosphate + Deoxyuridine | cytosol_0 | 3.1.3.5 | fig|6666666.1102738.peg.56 or fig|6666666.1102738.peg.1312 or fig|6666666.1102738.peg.2050 or fig|6666666.1102738.peg.466 | -
deoxyuridine:orthophosphate 2-deoxy-D-ribosyltransferase | Phosphate + Deoxyuridine ⇌ Uracil + deoxyribose-1-phosphate | cytosol_0 | 2.4.2.1, 2.4.2.23, 2.4.2.3 | (fig|6666666.1102738.peg.1410 or fig|6666666.1102738.peg.2655) or fig|6666666.1102738.peg.1518 | -
UMP diphosphate phospho alpha D ribosyltransferase | Uracil + PRPP → PPi + H+ + UMP | cytosol_0 | 2.4.2.9 | fig|6666666.1102738.peg.2775 and unknown gene | -
Uridine 5'-monophosphate phosphohydrolase | H2O + UMP → Phosphate + Uridine | cytosol_0 | 3.1.3.5 | fig|6666666.1102738.peg.56 or fig|6666666.1102738.peg.1312 or fig|6666666.1102738.peg.2050 or fig|6666666.1102738.peg.466 | -
Uridine phosphate alpha D ribosyltransferase | Phosphate + Uridine ⇌ Uracil + Ribose 1-phosphate | cytosol_0 | 2.4.2.2, 2.4.2.3 | fig|6666666.1102738.peg.1518 | -
Cytidine:orthophosphate alpha-D-ribosyltransferase | Phosphate + Cytidine ⇌ Cytosine + Ribose 1-phosphate | cytosol_0 | 2.4.2.2 | fig|6666666.1102738.peg.1518 | -
GTP:uridine 5'-phosphotransferase | GTP + Uridine ⇌ GDP + H+ + UMP | cytosol_0 | 2.7.1.48 | fig|6666666.1102738.peg.2536 | -
ATP UMP phosphotransferase | ATP + H+ + UMP ⇌ ADP + UDP | cytosol_0 | 2.7.4.14, 2.7.4.22, 2.7.4.4 | fig|6666666.1102738.peg.1638 or fig|6666666.1102738.peg.2362 or fig|6666666.1102738.peg.255 | -
ATP:uridine 5'-phosphotransferase | ATP + Uridine ⇌ ADP + H+ + UMP | cytosol_0 | 2.7.1.48 | fig|6666666.1102738.peg.2536 | -
ITP:uridine 5'-phosphotransferase | ITP + Uridine ⇌ H+ + IDP + UMP | cytosol_0 | 2.7.1.48 | fig|6666666.1102738.peg.2536 | -
ITP:cytidine 5'-phosphotransferase | ITP + Cytidine ⇌ CMP + H+ + IDP | cytosol_0 | 2.7.1.48 | fig|6666666.1102738.peg.2518 or fig|6666666.1102738.peg.619 | -
5 10 methylenetetrahydrofolate NADPH dUMP C methyltransferase | dUMP + FADH2 + 5-10-Methylenetetrahydrofolate → Tetrahydrofolate + dTMP + FAD + H+ | cytosol_0 | 2.1.1.148 | unknown gene | -
Thymidylate 5'-phosphohydrolase | H2O + dTMP → Phosphate + Thymidine | cytosol_0 | 3.1.3.35, 3.1.3.5 | fig|6666666.1102738.peg.466 or fig|6666666.1102738.peg.2050 or fig|6666666.1102738.peg.1312 or fig|6666666.1102738.peg.56 | -
ATP:thymidine 5'-phosphotransferase | ATP + Thymidine ⇌ ADP + H+ + dTMP | cytosol_0 | 2.7.1.21 | fig|6666666.1102738.peg.607 | -
ATP:dTMP phosphotransferase | ATP + H+ + dTMP ⇌ ADP + dTDP | cytosol_0 | 2.7.4.12, 2.7.4.13, 2.7.4.9 | fig|6666666.1102738.peg.277 | -
2 Deoxyuridine 5 triphosphate oxydized thioredoxin 2 oxidoreductase | UTP + trdrd → H2O + dUTP + trdox | cytosol_0 | 1.17.4.2 | fig|6666666.1102738.peg.1924 | -
dUTP nucleotidohydrolase | H2O + dUTP → PPi + 2 H+ + dUMP | cytosol_0 | 3.6.1.19, 3.6.1.23 | fig|6666666.1102738.peg.1493 or fig|6666666.1102738.peg.1326 | -
2 Deoxyuridine 5 diphosphate oxidized thioredoxin 2 oxidoreductase | UDP + trdrd → H2O + dUDP + trdox | cytosol_0 | 1.17.4.1 | fig|6666666.1102738.peg.2471 or fig|6666666.1102738.peg.2472 | -
2'-Deoxycytidine 5'-monophosphate phosphohydrolase | H2O + dCMP → Phosphate + Deoxycytidine | cytosol_0 | 3.1.3.-, 3.1.3.5 | fig|6666666.1102738.peg.2050 or fig|6666666.1102738.peg.466 or fig|6666666.1102738.peg.1312 or fig|6666666.1102738.peg.56 | -
Deoxycytidine aminohydrolase | H2O + H+ + Deoxycytidine → NH3 + Deoxyuridine | cytosol_0 | 3.5.4.14, 3.5.4.5 | fig|6666666.1102738.peg.1411 or fig|6666666.1102738.peg.494 | -
dCMP aminohydrolase | H2O + H+ + dCMP → NH3 + dUMP | cytosol_0 | 3.5.4.12 | fig|6666666.1102738.peg.2857 | -
(S)-Dihydroorotate amidohydrolase | H2O + S-Dihydroorotate ⇌ H+ + N-Carbamoyl-L-aspartate | cytosol_0 | 3.5.2.3 | fig|6666666.1102738.peg.2819 | -
Cytidine-5'-monophosphate phosphohydrolase | H2O + CMP → Phosphate + Cytidine | cytosol_0 | 3.1.3.5, 3.1.3.91 | fig|6666666.1102738.peg.2050 or fig|6666666.1102738.peg.466 or fig|6666666.1102738.peg.56 or fig|6666666.1102738.peg.1312 | -
GTP:cytidine 5'-phosphotransferase | GTP + Cytidine ⇌ GDP + CMP + H+ | cytosol_0 | 2.7.1.-, 2.7.1.48 | fig|6666666.1102738.peg.2536 | -
ATP:cytidine 5'-phosphotransferase | ATP + Cytidine ⇌ ADP + CMP + H+ | cytosol_0 | 2.7.1.-, 2.7.1.213, 2.7.1.48 | fig|6666666.1102738.peg.2536 | -
UTP:cytidine 5'-phosphotransferase | UTP + Cytidine ⇌ UDP + CMP + H+ | cytosol_0 | 2.7.1.48 | fig|6666666.1102738.peg.2536 | -
Cytidine aminohydrolase | H2O + H+ + Cytidine → NH3 + Uridine | cytosol_0 | 3.5.4.5 | fig|6666666.1102738.peg.1411 or fig|6666666.1102738.peg.494 | -
UTP L glutamine amido ligase ADP forming | H2O + ATP + L-Glutamine + UTP → ADP + Phosphate + L-Glutamate + CTP + 2 H+ | cytosol_0 | 6.3.4.2 | fig|6666666.1102738.peg.383 or (fig|6666666.1102738.peg.35 or fig|6666666.1102738.peg.3166) | -
UTP:ammonia ligase(ADP-forming) | ATP + NH3 + UTP ⇌ ADP + Phosphate + CTP + 2 H+ | cytosol_0 | 6.3.4.2 | fig|6666666.1102738.peg.383 or (fig|6666666.1102738.peg.3166 or fig|6666666.1102738.peg.35) | -
hydrogen carbonate L glutamine amido ligase ADP forming carbamate phosphorylating | H2O + 2 ATP + L-Glutamine + H2CO3 → 2 ADP + Phosphate + L-Glutamate + 2 H+ + Carbamoylphosphate | cytosol_0 | 6.3.5.5 | fig|6666666.1102738.peg.2813 and fig|6666666.1102738.peg.2814 | -
Carbamoyl-phosphate:L-aspartate carbamoyltransferase | L-Aspartate + Carbamoylphosphate → Phosphate + H+ + N-Carbamoyl-L-aspartate | cytosol_0 | 2.1.3.2 | (fig|6666666.1102738.peg.2967 or fig|6666666.1102738.peg.282) or fig|6666666.1102738.peg.283 | -
S dihydroorotate fumarate oxidoreductase | O2 + S-Dihydroorotate → H2O2 + Orotate | cytosol_0 | 1.3.3.1, 1.3.98.1 | unknown gene | -
Orotidine 5 phosphate diphosphate phospho alpha D ribosyl transferase | PRPP + Orotate → PPi + H+ + Orotidylic acid | cytosol_0 | 2.4.2.10 | fig|6666666.1102738.peg.2815 or fig|6666666.1102738.peg.2190 | -
orotidine 5 phosphate carboxy lyase UMP forming | H+ + Orotidylic acid → CO2 + UMP | cytosol_0 | 4.1.1.23 | fig|6666666.1102738.peg.2818 | -